One subsystem of Lactobacillus plantarum FMNP01 (Tjmoutinho/Lactobacillus), a genome-scale metabolic model of Lactiplantibacillus plantarum: 3 reactions and 2 genes.
The model file names no subsystems; reactions are grouped by the subsystem or pathway that their identifiers have in BiGG, VMH, KEGG or MetaCyc, so a group may be only a fragment of its pathway.

1. Acylamide aminohydrolase, EC 3.5.1.4
   H2O + Benzamide -> NH3 + Benzoate  (cytosol)
   Genes: 1590__SBML_DOTJSBML_DOT__peg_._2979

2. rxn03721, EC 3.1.8.1
   H2O + DNTP <-> H+ + PNP + DETP  (cytosol)
   Genes: 1590__SBML_DOTJSBML_DOT__peg_._2798

3. rxn03837, EC 3.1.8.1
   H2O + Paraoxon <-> H+ + PNP + Diethylphosphoric acid  (cytosol)
   Genes: 1590__SBML_DOTJSBML_DOT__peg_._2798

Subsystem: Aminobenzoate degradation